Model Exported from COBRA Toolbox (emilpaulitz/PCM): MetaCyc:GDP-alpha-D-glucose biosynthesis
Organism: an organism or community that the file does not name
4 reactions and 1 gene.

- beta-D-glucose 6-phosphate => Glucose 1-phosphate in the chloroplast. Phosphoglucomutase (EC 5.4.2.2), encoded by ATAre_2_5G50170.
- Glucose 1-phosphate => beta-D-glucose 6-phosphate in the chloroplast. Phosphoglucomutase (reversible) (EC 5.4.2.2), encoded by ATAre_2_5G50170.
- 2 H+, proton + Glucose 1-phosphate => D-Glucose 6-phosphate in the chloroplast. alpha-D-glucose 1,6-phosphomutase (EC 5.4.2.2), encoded by ATAre_2_5G50170.
- D-Glucose 6-phosphate => 2 H+, proton + Glucose 1-phosphate in the chloroplast. alpha-D-glucose 1,6-phosphomutase (reversible) (EC 5.4.2.2), encoded by ATAre_2_5G50170.